D-Amino acid metabolism - Yersinia pestis Antiqua (biovar Antiqua)
KEGG pathway ypa00470
Organism: Yersinia pestis Antiqua (biovar Antiqua) (Prokaryotes > Bacteria > Enterobacteria > Yersinia)
Derived from the reference map by orthology, which does not show that the pathway is active here.
Class: Metabolism > Metabolism of other amino acids

Staphylopine biosynthesis, L-histidine => staphylopine (module M00949, partly present):
Step 1: L-Histidine <=> D-Histidine. Reaction R12313. No gene is listed for this step.
Step 2: D-Histidine => (2S)-2-Amino-4-{[(1R)-1-carboxy-2-(1H-imidazol-4-yl)ethyl]amino}butanoate. S-Adenosyl-L-methionine + D-Histidine <=> (2S)-2-Amino-4-{[(1R)-1-carboxy-2-(1H-imidazol-4-yl)ethyl]amino}butanoate + 5'-Methylthioadenosine (R12341, EC 2.5.1.152). Catalysed by histidine 2-aminobutanoyltransferase: YPA_0632.
Step 3: (2S)-2-Amino-4-{[(1R)-1-carboxy-2-(1H-imidazol-4-yl)ethyl]amino}butanoate => Staphylopine. Staphylopine + NADP+ + H2O <=> (2S)-2-Amino-4-{[(1R)-1-carboxy-2-(1H-imidazol-4-yl)ethyl]amino}butanoate + Pyruvate + NADPH + H+ (R12237, EC 1.5.1.52). Catalysed by staphylopine/pseudopaline/yersinopine dehydrogenase: YPA_0633.

Further reactions:
* L-Arginine <=> D-Arginine (R00567, EC 5.1.1.10). Catalysed by amino-acid racemase: YPA_2085; amino-acid racemase: YPA_1835.
* L-Alanine <=> D-Alanine (R00401, EC 5.1.1.1). Catalysed by alanine racemase: YPA_3964.
* D-Alanine => D-Alanyl-D-alanine. ATP + 2 D-Alanine <=> ADP + Orthophosphate + D-Alanyl-D-alanine (R01150, EC 6.3.2.4). Catalysed by D-alanine-D-alanine ligase: YPA_3544.
* L-Glutamine <=> D-Glutamine (R00579, EC 5.1.1.10). Catalysed by amino-acid racemase: YPA_2085; amino-acid racemase: YPA_1835.
* D-Glutamine => D-Glutamate. D-Glutamine + H2O <=> D-Glutamate + Ammonia (R01579, EC 3.5.1.2). Catalysed by glutaminase: YPA_0315, YPA_1322.
* D-Glutamate => UDP-N-acetylmuramoyl-L-alanyl-D-glutamate. ATP + UDP-N-acetylmuramoyl-L-alanine + D-Glutamate <=> ADP + Orthophosphate + UDP-N-acetylmuramoyl-L-alanyl-D-glutamate (R02783, EC 6.3.2.9). Catalysed by UDP-N-acetylmuramoylalanine--D-glutamate ligase: YPA_3548.
* N-Acetyl-D-glutamate <=> N-Acetyl-L-glutamate (R13097, EC 5.1.1.25). Catalysed by L-Ala-D/L-Glu epimerase / N-acetyl-D-glutamate racemase: YPA_1690.
* L-Glutamate <=> D-Glutamate (R00260, EC 5.1.1.3). Catalysed by glutamate racemase: YPA_0113.
* L-Serine <=> D-Serine (R00589, EC 5.1.1.10). Catalysed by amino-acid racemase: YPA_2085; amino-acid racemase: YPA_1835.
* L-Ornithine <=> D-Ornithine (R00672, EC 5.1.1.10). Catalysed by amino-acid racemase: YPA_2085; amino-acid racemase: YPA_1835.
* D-Phenylalanine => Phenylpyruvate. D-Phenylalanine + H2O + Quinone <=> Phenylpyruvate + Ammonia + Hydroquinone (R01374, EC 1.4.5.1). Catalysed by D-amino-acid dehydrogenase: YPA_1505.
* L-Cysteine <=> D-Cysteine (R00903, EC 5.1.1.10). Catalysed by amino-acid racemase: YPA_2085; amino-acid racemase: YPA_1835.
* D-Cysteine => Pyruvate. D-Cysteine + H2O <=> Hydrogen sulfide + Ammonia + Pyruvate (R01874, EC 4.4.1.15). Catalysed by D-cysteine desulfhydrase: YPA_1221.
* LL-2,6-Diaminoheptanedioate <=> meso-2,6-Diaminoheptanedioate (R02735, EC 5.1.1.7). Catalysed by diaminopimelate epimerase: YPA_0177.
* meso-2,6-Diaminoheptanedioate => L-Lysine. meso-2,6-Diaminoheptanedioate <=> L-Lysine + CO2 (R00451, EC 4.1.1.20). Catalysed by diaminopimelate decarboxylase: YPA_0473.
* L-Lysine <=> D-Lysine (R00460, EC 5.1.1.10). Catalysed by amino-acid racemase: YPA_2085; amino-acid racemase: YPA_1835.
* Pseudopaline + NADP+ + H2O <=> N-[(3S)-3-Amino-3-carboxypropyl]-L-histidine + 2-Oxoglutarate + NADPH + H+ (R13703). Catalysed by staphylopine/pseudopaline/yersinopine dehydrogenase: YPA_0633.
